Glycine, serine and threonine metabolism in Eggerthella lenta (metagenomic species pangenome msp_0573)
Subsystem of Gut microbiome atlas model msp_0573, a genome-scale metabolic model of Eggerthella lenta (metagenomic species pangenome msp_0573). It holds 18 reactions.
The model file names no subsystems; reactions are grouped by the subsystem or pathway that their identifiers have in BiGG, VMH, KEGG or MetaCyc, so a group may be only a fragment of its pathway.

reaction | equation | compartment | EC | gene rule | PMID
ATP:L-aspartate 4-phosphotransferase | ATP + L-Aspartate + H+ <-> ADP + 4-Phospho-L-aspartate | cytosol | 2.7.2.4 | - | -
L-Aspartate-4-semialdehyde:NADP+ oxidoreductase (phosphorylating) | NADP + Phosphate + L-Aspartate4-semialdehyde <-> NADPH + 4-Phospho-L-aspartate | cytosol | 1.2.1.11 | - | -
L-O-Phosphoserine phosphohydrolase | H2O + phosphoserine -> Phosphate + L-Serine + H+ | cytosol | 3.1.3.3 | - | -
L-serine ammonia-lyase | L-Serine -> NH3 + Pyruvate | cytosol | 4.2.1.13, 4.3.1.15, 4.3.1.17, 4.3.1.19 | - | -
5,10-Methylenetetrahydrofolate:glycine hydroxymethyltransferase | H2O + Glycine + 5-10-Methylenetetrahydrofolate <-> L-Serine + Tetrahydrofolate | cytosol | 2.1.2.1 | - | -
L-Serine hydro-lyase (adding indoleglycerol-phosphate) | L-Serine + Indoleglycerol phosphate -> H2O + L-Tryptophan + Glyceraldehyde3-phosphate | cytosol | 4.2.1.20 | - | -
D-Glycerate:NADP+ 2-oxidoreductase | NADH + H+ + Hydroxypyruvate -> NAD + Glycerate | cytosol | 1.1.1.26, 1.1.1.29, 1.1.1.81 | - | -
D-Glycerate:NADP+ 2-oxidoreductase | NADPH + H+ + Hydroxypyruvate -> NADP + Glycerate | cytosol | 1.1.1.79, 1.1.1.81 | - | -
ATP:L-homoserine O-phosphotransferase | ATP + L-Homoserine -> ADP + O-Phospho-L-homoserine | cytosol | 2.7.1.39 | - | -
O-Phospho-L-homoserine phospho-lyase (adding water) | H2O + O-Phospho-L-homoserine -> Phosphate + H+ + L-Threonine | cytosol | 4.2.3.1, 4.2.99.2 | - | -
Aminoacetone:oxygen oxidoreductase(deaminating)(flavin-containing) | H2O + O2 + Aminoacetone -> NH3 + H2O2 + 2-Oxopropanal | cytosol | 1.4.3.4, 1.4.3.6, 1.4.3.21 | - | -
3-Phosphoserine:2-oxoglutarate aminotransferase | 2-Oxoglutarate + phosphoserine <-> L-Glutamate + 3-Phosphonooxypyruvate | cytosol | 2.6.1.52 | - | -
3-Phospho-D-glycerate:NAD+ 2-oxidoreductase | NADH + H+ + 3-Phosphonooxypyruvate -> NAD + 3-Phosphoglycerate | cytosol | 1.1.1.95 | - | -
L-Allothreonine acetaldehyde-lyase | L-Allothreonine -> Glycine + Acetaldehyde | cytosol | 4.1.2.5 | - | -
L-Arginine:glycine amidinotransferase | Glycine + L-Arginine <-> Ornithine + Glycocyamine | cytosol | 2.1.4.1 | - | -
L-Threonine acetaldehyde-lyase | Glycine + Acetaldehyde -> L-Threonine | cytosol | 4.1.2.5 | - | -
glycine:lipoylprotein oxidoreductase (decarboxylating and | Glycine + H+ + Lipoylprotein -> CO2 + S-Aminomethyldihydrolipoylprotein | cytosol | 1.4.4.2 | - | -
dihydrolipoylprotein:NAD+ oxidoreductase | NAD + Dihydrolipolprotein <-> NADH + H+ + Lipoylprotein | cytosol | 1.8.1.4 | - | -